One subsystem of L_lactis_310 (DriesClose/Validation-PaRMMoSaHN), a genome-scale metabolic model of an organism or community that the file does not name: 22 reactions and 8 genes.

1. L-Tryptophan:2-oxoglutarate aminotransferase, EC 2.6.1.1, 2.6.1.57, 2.6.1.27
   2-Oxoglutarate + L-Tryptophan <-> L-Glutamate + Indolepyruvate  (cytosol)
   Genes: MAHDIM_00625 or MAHDIM_01400 or MAHDIM_10410
   KEGG R00684; MetaNetX MNXR104947

2. L-Phenylalanine:2-oxoglutarate aminotransferase, EC 2.6.1.1, 2.6.1.57, 2.6.1.27
   2-Oxoglutarate + L-Phenylalanine <-> L-Glutamate + Phenylpyruvate  (cytosol)
   Genes: MAHDIM_00625 or MAHDIM_01400 or MAHDIM_10410
   MetaNetX MNXR102631

3. 5-Hydroxy-L-tryptophan:2-oxoglutarate aminotransferase, EC 2.6.1.1, 2.6.1.57, 2.6.1.27
   2-Oxoglutarate + 5-Hydroxy-L-tryptophan <-> L-Glutamate + 5-Hydroxyindolepyruvate  (cytosol)
   Genes: MAHDIM_00625 or MAHDIM_01400 or MAHDIM_10410
   MetaNetX MNXR107675

4. L-phenylalanine:pyruvate aminotransferase, EC 2.6.1.58
   Pyruvate + L-Phenylalanine <-> L-Alanine + Phenylpyruvate  (cytosol)
   MetaNetX MNXR106646

5. L-tyrosine:pyruvate aminotransferase, EC 2.6.1.58
   Pyruvate + L-Tyrosine <-> L-Alanine + p-hydroxyphenylpyruvate  (cytosol)

6. Ethanol:NAD+ oxidoreductase, EC 1.1.1.1
   NAD + Ethanol <-> H+ + NADH + Acetaldehyde  (cytosol)
   Genes: MAHDIM_12250
   KEGG R00754; MetaNetX MNXR95725

7. Glycerol:NAD+ oxidoreductase, EC 1.1.1.1
   NAD + Glycerol <-> H+ + NADH + D-Glyceraldehyde  (cytosol)
   Genes: MAHDIM_01965 or MAHDIM_02315 or MAHDIM_10890 or MAHDIM_12250
   KEGG R01036; MetaNetX MNXR95709

8. Retinol:NAD+ oxidoreductase, EC 1.1.1.1
   NAD + Retinol <-> H+ + NADH + Retinal  (cytosol)
   Genes: MAHDIM_00735 or MAHDIM_12250
   KEGG R02124; MetaNetX MNXR103439

9. Propane-1,3-diol:NAD+ 1-oxidoreductase, EC 1.1.1.1
   H+ + NADH + Propanal <-> NAD + Optal  (cytosol)
   Genes: MAHDIM_12250
   KEGG R02377; MetaNetX MNXR95727

10. Phenylethylalcohol:NAD+ oxidoreductase, EC 1.1.1.1
   NAD + 2-phenylethanol <-> H+ + NADH + alpha-Tolualdehyde  (cytosol)
   Genes: MAHDIM_12250
   KEGG R02611; MetaNetX MNXR95722

11. 4-Hydroxyphenylethanol:NAD+ oxidoreductase, EC 1.1.1.1
   NAD + Tyrosol <-> H+ + NADH + 4-Hydroxyphenylacetaldehyde  (cytosol)
   Genes: MAHDIM_12250
   KEGG R04304; MetaNetX MNXR108795

12. rxn03282, EC 1.1.1.1
   NAD + 5beta-Cholestane-3alpha,7alpha,26-triol <-> H+ + NADH + 3alpha,7alpha-Dihydroxy-5beta-cholestan-26-al  (cytosol)
   Genes: MAHDIM_12250
   KEGG R04805; MetaNetX MNXR109129

13. 3,4-Dihydroxyphenylethyleneglycol:NAD+ oxidoreductase, EC 1.1.1.1
   NAD + 3,4-Dihydroxyphenylethyleneglycol <-> H+ + NADH + 3,4-Dihydroxymandelaldehyde  (cytosol)
   Genes: MAHDIM_12250
   KEGG R04880; MetaNetX MNXR94833

14. 3-Methylbutanol:NAD(P) oxidoreductase, EC 1.1.1.1
   NAD + Isoamyl alcohol <-> H+ + NADH + 3-Methylbutanal  (cytosol)
   Genes: MAHDIM_12250
   MetaNetX MNXR95720

15. 1-hydroxymethylnaphthalene:NAD+ oxidoreductase, EC 1.1.1.1
   NAD + 1-Naphthalenemethanol <-> H+ + NADH + 1-Naphthaldehyde  (cytosol)
   Genes: MAHDIM_12250
   KEGG R06917; MetaNetX MNXR110642

16. (2-naphthyl)methanol:NAD+ oxidoreductase, EC 1.1.1.1
   NAD + (2-Naphthyl)methanol <-> H+ + NADH + 2-Naphthaldehyde  (cytosol)
   Genes: MAHDIM_12250
   KEGG R06927; MetaNetX MNXR110652

17. Trichloroethanol:NAD+ oxidoreductase, EC 1.1.1.1
   H+ + NADH + Chloral hydrate -> H2O + NAD + Trichloroethanol  (cytosol)
   Genes: MAHDIM_12250
   KEGG R07105; MetaNetX MNXR110813

18. alcophosphamide:NAD+ oxidoreductase, EC 1.1.1.1
   H+ + NADH + Aldophosphamide <-> NAD + Alcophosphamide  (cytosol)
   Genes: MAHDIM_12250
   KEGG R08281; MetaNetX MNXR111836

19. 2-phenyl-1,3-propanediol monocarbamate:NAD+ oxidoreductase, EC 1.1.1.1
   NAD + 2-Phenyl-1,3-propanediol monocarbamate <-> H+ + NADH + 3-Carbamoyl-2-phenylpropionaldehyde  (cytosol)
   Genes: MAHDIM_12250
   KEGG R08306; MetaNetX MNXR111858

20. 4-hydroxy-5-phenyltetrahydro-1,3-oxazin-2-one:NAD+ oxidoreductase, EC 1.1.1.1
   NAD + 4-Hydroxy-5-phenyltetrahydro-1,3-oxazin-2-one <-> H+ + NADH + 5-Phenyl-1,3-oxazinane-2,4-dione  (cytosol)
   Genes: MAHDIM_12250
   KEGG R08310; MetaNetX MNXR111862

21. trans-3-Chloro-2-propene-1-ol:NAD+ oxidoreductase, EC 1.1.1.1
   NAD + trans-3-Chloro-2-propene-1-ol <-> H+ + NADH + 3-Chloroallyl aldehyde  (cytosol)
   Genes: MAHDIM_12250
   KEGG R05233; MetaNetX MNXR109409

22. cis-3-Chloro-2-propene-1-ol:NAD+ oxidoreductase, EC 1.1.1.1
   NAD + cis-3-Chloro-2-propene-1-ol <-> H+ + NADH + cis-3-Chloroallyl aldehyde  (cytosol)
   Genes: MAHDIM_12250
   KEGG R05234; MetaNetX MNXR109410

Genes: MAHDIM_00625, MAHDIM_01400, MAHDIM_10410, MAHDIM_12250, MAHDIM_01965, MAHDIM_02315, MAHDIM_10890, MAHDIM_00735

Subsystem: L-tyrosine degradation III